GCA_000018045.1 (dienerlab/2026_strain_course): glycolysis IV (plant cytosol)
Organism: an organism or community that the file does not name
37 reactions and 23 genes.

reaction | equation | compartment | EC | gene rule | PMID
rxn00459_c0: 2-phospho-D-glycerate hydro-lyase (phosphoenolpyruvate-forming) | 2-Phospho-D-glycerate <=> H2O + Phosphoenolpyruvate | cytosol | 4.2.1.11 | CP000822_1_1279 or CP000822_1_3446 | -
rxn00148_c0: ATP:pyruvate 2-O-phosphotransferase | H+ + ADP + Phosphoenolpyruvate => Pyruvate + ATP | cytosol | 2.7.1.40 | CP000822_1_1419 or CP000822_1_932 | -
rxn00304_c0: GTP:pyruvate 2-O-phosphotransferase | H+ + Phosphoenolpyruvate + GDP => Pyruvate + GTP | cytosol | 2.7.1.40 | CP000822_1_1419 or CP000822_1_932 | -
rxn00411_c0: CTP:pyruvate 2-O-phosphotransferase | H+ + Phosphoenolpyruvate + CDP => Pyruvate + CTP | cytosol | 2.7.1.40 | CP000822_1_1419 or CP000822_1_932 | -
rxn00554_c0: CTP:D-fructose-6-phosphate 1-phosphotransferase | CTP + D-fructose-6-phosphate => H+ + CDP + D-fructose-1,6-bisphosphate | cytosol | 2.7.1.11 | CP000822_1_1454 or CP000822_1_2563 | -
rxn00786_c0: D-fructose-1,6-bisphosphate D-glyceraldehyde-3-phosphate-lyase (glycerone-phosphate-forming) | D-fructose-1,6-bisphosphate <=> Glycerone-phosphate + Glyceraldehyde3-phosphate | cytosol | 4.1.2.13 | CP000822_1_3161 or CP000822_1_3565 or CP000822_1_3772 or CP000822_1_575 | -
rxn00747_c0: D-glyceraldehyde-3-phosphate aldose-ketose-isomerase | Glyceraldehyde3-phosphate <=> Glycerone-phosphate | cytosol | 5.3.1.1 | CP000822_1_2559 | -
rxn01334_c0: Sedoheptulose 1,7-bisphosphate D-glyceraldehyde-3-phosphate-lyase | Sedoheptulose 1,7-bisphosphate <=> Glycerone-phosphate + D-Erythrose4-phosphate | cytosol | 4.1.2.13 | CP000822_1_3161 or CP000822_1_3565 or CP000822_1_3772 or CP000822_1_575 | -
rxn01870_c0: D-Fructose 1-phosphate D-glyceraldehyde-3-phosphate-lyase | D-fructose-1-phosphate <=> Glycerone-phosphate + D-Glyceraldehyde | cytosol | 4.1.2.13 | CP000822_1_3161 or CP000822_1_3565 or CP000822_1_3772 or CP000822_1_575 | -
rxn15116_c0: beta-D-fructose-1,6-bisphosphate D-glyceraldehyde-3-phosphate-lyase (glycerone-phosphate-forming) | 1,6-di-O-phosphonato-beta-D-fructofuranose <=> Glycerone-phosphate + Glyceraldehyde3-phosphate | cytosol | 4.1.2.13 | CP000822_1_3161 or CP000822_1_3565 or CP000822_1_3772 or CP000822_1_575 | -
rxn00779_c0: D-glyceraldehyde 3-phosphate:NADP+ oxidoreductase | H2O + NADP + Glyceraldehyde3-phosphate => 2 H+ + NADPH + 3-Phosphoglycerate | cytosol | 1.2.1.9 | CP000822_1_1206 or CP000822_1_1231 or CP000822_1_2136 or CP000822_1_3338 or CP000822_1_3857 | -
rxn01100_c0: ATP:3-phospho-D-glycerate 1-phosphotransferase | ATP + 3-Phosphoglycerate <=> ADP + 1,3-Bisphospho-D-glycerate | cytosol | 2.7.2.3 | CP000822_1_3566 | -
rxn00781_c0: D-Glyceraldehyde-3-phosphate:NAD+ oxidoreductase(phosphorylating) | Phosphate + NAD + Glyceraldehyde3-phosphate <=> H+ + NADH + 1,3-Bisphospho-D-glycerate | cytosol | 1.2.1.12 | CP000822_1_1208 or CP000822_1_1496 or CP000822_1_3567 or CP000822_1_359 | -
rxn01106_c0: 2-Phospho-D-glycerate 2,3-phosphomutase | 2-Phospho-D-glycerate <=> 3-Phosphoglycerate | cytosol | 5.4.2.12 | CP000822_1_1972 or CP000822_1_4207 | -
rxn01346_c0: CTP:Sedoheptulose 7-phosphate 1-phosphotransferase | CTP + Sedoheptulose7-phosphate => H+ + CDP + Sedoheptulose 1,7-bisphosphate | cytosol | 2.7.1.11 | CP000822_1_1454 or CP000822_1_2563 | -
rxn02315_c0: CTP:D-Tagatose 6-phosphate 1-phosphotransferase | CTP + D-Tagatose 6-phosphate => H+ + CDP + D-Tagatose 1,6-biphosphate | cytosol | 2.7.1.11 | CP000822_1_1454 or CP000822_1_2563 | -
rxn15063_c0: CTP:D-fructose-6-phosphate 1-phosphotransferase | CTP + 6-O-phosphonato-beta-D-fructofuranose => H+ + CDP + 1,6-di-O-phosphonato-beta-D-fructofuranose | cytosol | 2.7.1.11 | CP000822_1_1454 or CP000822_1_2563 | -
rxn00460_c0: UTP:pyruvate 2-O-phosphotransferase | H+ + UDP + Phosphoenolpyruvate => Pyruvate + UTP | cytosol | 2.7.1.40 | CP000822_1_1419 or CP000822_1_932 | -
rxn00556_c0: UTP:D-fructose-6-phosphate 1-phosphotransferase | UTP + D-fructose-6-phosphate => H+ + UDP + D-fructose-1,6-bisphosphate | cytosol | 2.7.1.11 | CP000822_1_1454 or CP000822_1_2563 | -
rxn01347_c0: UTP:Sedoheptulose 7-phosphate 1-phosphotransferase | UTP + Sedoheptulose7-phosphate => H+ + UDP + Sedoheptulose 1,7-bisphosphate | cytosol | 2.7.1.11 | CP000822_1_1454 or CP000822_1_2563 | -
rxn02316_c0: UTP:D-Tagatose 6-phosphate 1-phosphotransferase | UTP + D-Tagatose 6-phosphate => H+ + UDP + D-Tagatose 1,6-biphosphate | cytosol | 2.7.1.11 | CP000822_1_1454 or CP000822_1_2563 | -
rxn15065_c0: UTP:D-fructose-6-phosphate 1-phosphotransferase | UTP + 6-O-phosphonato-beta-D-fructofuranose => H+ + UDP + 1,6-di-O-phosphonato-beta-D-fructofuranose | cytosol | 2.7.1.11 | CP000822_1_1454 or CP000822_1_2563 | -
rxn00517_c0: ITP:pyruvate 2-O-phosphotransferase | H+ + Phosphoenolpyruvate + IDP => Pyruvate + ITP | cytosol | 2.7.1.40 | CP000822_1_1419 or CP000822_1_932 | -
rxn00557_c0: ITP:D-fructose-6-phosphate 1-phosphotransferase | ITP + D-fructose-6-phosphate => H+ + IDP + D-fructose-1,6-bisphosphate | cytosol | 2.7.1.11 | CP000822_1_1454 or CP000822_1_2563 | -
rxn01348_c0: ITP:Sedoheptulose 7-phosphate 1-phosphotransferase | ITP + Sedoheptulose7-phosphate => H+ + IDP + Sedoheptulose 1,7-bisphosphate | cytosol | 2.7.1.11 | CP000822_1_1454 or CP000822_1_2563 | -
rxn02317_c0: ITP:D-Tagatose 6-phosphate 1-phosphotransferase | ITP + D-Tagatose 6-phosphate => H+ + IDP + D-Tagatose 1,6-biphosphate | cytosol | 2.7.1.11 | CP000822_1_1454 or CP000822_1_2563 | -
rxn15066_c0: ITP:D-fructose-6-phosphate 1-phosphotransferase | ITP + 6-O-phosphonato-beta-D-fructofuranose => H+ + IDP + 1,6-di-O-phosphonato-beta-D-fructofuranose | cytosol | 2.7.1.11 | CP000822_1_1454 or CP000822_1_2563 | -
rxn00840_c0: dATP:pyruvate 2-O-phosphotransferase | H+ + Phosphoenolpyruvate + dADP => Pyruvate + dATP | cytosol | 2.7.1.40 | CP000822_1_1419 or CP000822_1_932 | -
rxn01354_c0: dGTP:pyruvate 2-O-phosphotransferase | H+ + Phosphoenolpyruvate + dGDP => Pyruvate + dGTP | cytosol | 2.7.1.40 | CP000822_1_1419 or CP000822_1_932 | -
rxn01667_c0: NTP:pyruvate O2-phosphotransferase | H+ + Phosphoenolpyruvate + NDP => Pyruvate + NTP | cytosol | 2.7.1.40 | CP000822_1_1419 or CP000822_1_932 | -
rxn00545_c0: ATP:D-fructose-6-phosphate 1-phosphotransferase | ATP + D-fructose-6-phosphate => H+ + ADP + D-fructose-1,6-bisphosphate | cytosol | 2.7.1.11 | CP000822_1_1454 or CP000822_1_2563 | -
rxn00551_c0: diphosphate:D-fructose-6-phosphate 1-phosphotransferase | PPi + D-fructose-6-phosphate => Phosphate + H+ + D-fructose-1,6-bisphosphate | cytosol | 2.7.1.90 | CP000822_1_2563 | -
rxn01343_c0: ATP:Sedoheptulose 7-phosphate 1-phosphotransferase | ATP + Sedoheptulose7-phosphate => H+ + ADP + Sedoheptulose 1,7-bisphosphate | cytosol | 2.7.1.11 | CP000822_1_1454 or CP000822_1_2563 | -
rxn02314_c0: ATP:D-tagatose-6-phosphate 1-phosphotransferase | ATP + D-Tagatose 6-phosphate => H+ + ADP + D-Tagatose 1,6-biphosphate | cytosol | 2.7.1.11 | CP000822_1_1454 or CP000822_1_2563 | -
rxn02936_c0: 3-Phospho-D-erythronate hydro-lyase | 3-Phospho-D-erythronate <=> H2O + Phosphoenol-4-deoxy-3-tetrulosonate | cytosol | 4.2.1.11 | CP000822_1_1279 or CP000822_1_3446 | -
rxn15298_c0: diphosphate:beta-D-fructose-6-phosphate 1-phosphotransferase | PPi + 6-O-phosphonato-beta-D-fructofuranose => Phosphate + H+ + 1,6-di-O-phosphonato-beta-D-fructofuranose | cytosol | 2.7.1.90 | CP000822_1_2563 | -
rxn15493_c0: ATP:D-fructose-6-phosphate 1-phosphotransferase | ATP + 6-O-phosphonato-beta-D-fructofuranose => H+ + ADP + 1,6-di-O-phosphonato-beta-D-fructofuranose | cytosol | 2.7.1.11 | CP000822_1_1454 or CP000822_1_2563 | -

Genes: CP000822_1_1419, CP000822_1_932, CP000822_1_1279, CP000822_1_3446, CP000822_1_1454, CP000822_1_2563, CP000822_1_2559, CP000822_1_1206, CP000822_1_1231, CP000822_1_2136, CP000822_1_3338, CP000822_1_3857, CP000822_1_1208, CP000822_1_1496, CP000822_1_3567, CP000822_1_359, CP000822_1_3161, CP000822_1_3565, CP000822_1_3772, CP000822_1_575, CP000822_1_3566, CP000822_1_1972, CP000822_1_4207